Amino sugar and nucleotide sugar metabolism in Gardnerella vaginalis
Subsystem of 2702.172 (emmamglass/bacterialvaginosis_interactions), a genome-scale metabolic model of Gardnerella vaginalis. It holds 12 reactions and 13 genes.
The model file names no subsystems; reactions are grouped by the subsystem or pathway that their identifiers have in BiGG, VMH, KEGG or MetaCyc, so a group may be only a fragment of its pathway.
Identifiers like vig:BKP57_05100 are KEGG genes, often of other species, which seem to stand in for this genome's matching genes.

reaction | equation | compartment | EC | gene rule | PMID
rxn15005_c: chitobiose N-acetylglucosaminohydrolase | Chitobiose + H2O ⇌ 2 N-Acetyl-beta-D-glucosamine | cytosol | 3.2.1.52 | vig:BKP57_05100 or air:NCTC12972_01135 or gdj:Gdia_1396 or acel:acsn021_26320 | -
rxn07476_c: Udp-4-Deoxy-4-Formamido-L-Arabinose:Undecaprenyl-Phosphate 4-Deoxy-4-Formamido-L-Arabinosyltransferase | UDP-L-Ara4FN + H+ + Undecaprenylphosphate ⇌ Undecaprenyl phosphate alpha-L-Ara4FN + UDP | cytosol | 2.4.2.-, 2.7.8.30 | pmai:CF386_10915 | -
rxn02285_c: UDP-N-acetylmuramate:NADP+ oxidoreductase | NADP + UDP-MurNAc ⇌ NADPH + H+ + UDP-N-acetylglucosamine enolpyruvate | cytosol | 1.1.1.158, 1.3.1.98 | gvh:HMPREF9231_0227 | -
rxn02284_c: UDP-N-acetylmuramate:NADP+ oxidoreductase | UDP-MurNAc + NAD ⇌ NADH + H+ + UDP-N-acetylglucosamine enolpyruvate | cytosol | 1.1.1.158, 1.3.1.98 | gvh:HMPREF9231_0227 | -
rxn33205_c: Glucosamine-Phosphate N-Acetyltransferase | D-Glucosamine phosphate + Acetyl-CoA → N-Acetyl-D-glucosamine 6-phosphate + CoA + H+ | cytosol | 2.3.1.4 | taa:NMY3_00921 | -
rxn01506_c: N-Acetyl-D-glucosamine 6-phosphate 2-epimerase | N-Acetyl-D-glucosamine 6-phosphate ⇌ N-Acetylmannosamine 6-phosphate | cytosol | 5.1.3.9 | gvg:HMPREF0421_20175 | -
rxn01484_c: N-Acetyl-D-glucosamine-6-phosphate amidohydrolase | H2O + N-Acetyl-D-glucosamine 6-phosphate ⇌ Acetate + D-Glucosamine phosphate | cytosol | 3.5.1.25 | gvh:HMPREF9231_0061 | -
rxn15061_c: D-Glucosamine-6-Phosphate Aminohydrolase (Ketol Isomerizing) | H2O + D-Glucosamine phosphate ⇌ NH3 + 6-O-phosphonato-beta-D-fructofuranose | cytosol | 3.5.99.6 | gvh:HMPREF9231_0060 | -
rxn32450_c: Phosphoglucosamine Mutase | D-Glucosamine phosphate ⇌ D-Glucosamine1-phosphate | cytosol | 5.4.2.10 | gvg:HMPREF0421_20430 | -
rxn30020_c: Glucosamine-1-Phosphate N-Acetyltransferase | D-Glucosamine1-phosphate + Acetyl-CoA → CoA + H+ + N-Acetyl-D-glucosamine1-phosphate | cytosol | 2.3.1.157 | gvh:HMPREF9231_0599 | -
rxn30068_c: Udp-N-Acetylglucosamine Diphosphorylase | N-Acetyl-D-glucosamine1-phosphate + UTP ⇌ PPi + UDP-N-acetylglucosamine | cytosol | 2.7.7.23 | gvh:HMPREF9231_0599 | -
rxn00461_c: Phosphoenolpyruvate:Udp-N-Acetyl-D-Glucosamine 1-Carboxyvinyl-Transferase | UDP-N-acetylglucosamine + Phosphoenolpyruvate → UDP-N-acetylglucosamine enolpyruvate + Phosphate | cytosol | 2.5.1.7 | gvh:HMPREF9231_1225 | -